Fatty acid metabolism - Synechocystis sp. PCC 6714
KEGG pathway syj01212
Organism: Synechocystis sp. PCC 6714 (Prokaryotes > Bacteria > Cyanobacteriota > Synechocystis)
The steps and any description are KEGG's general ones. This genome's genes are matched to them by orthology.
Class: Pathway map

Fatty acid biosynthesis, elongation (module M00083, complete in this genome):
1) Acetyl-[acyl-carrier protein] + Malonyl-[acyl-carrier protein] => Acetoacetyl-[acp]. Acetyl-[acyl-carrier protein] + Malonyl-[acyl-carrier protein] <=> Acetoacetyl-[acp] + CO2 + Acyl-carrier protein (R04355, EC 2.3.1.179). Catalysed by 3-oxoacyl-[acyl-carrier-protein] synthase II: fabF (D082_24920), fabF (D082_26230).
2) Acetoacetyl-[acp] => (3R)-3-Hydroxybutanoyl-[acyl-carrier protein]. (3R)-3-Hydroxybutanoyl-[acyl-carrier protein] + NADP+ <=> Acetoacetyl-[acp] + NADPH + H+ (R04533, EC 1.1.1.100). Catalysed by 3-oxoacyl-[acyl-carrier protein] reductase: fabG (D082_03010), D082_50070.
3) (3R)-3-Hydroxybutanoyl-[acyl-carrier protein] => But-2-enoyl-[acyl-carrier protein]. (3R)-3-Hydroxybutanoyl-[acyl-carrier protein] <=> But-2-enoyl-[acyl-carrier protein] + H2O (R04428, EC 4.2.1.59). Catalysed by 3-hydroxyacyl-[acyl-carrier-protein] dehydratase: fabZ (D082_32400).
4) But-2-enoyl-[acyl-carrier protein] => Butyryl-[acp]. Butyryl-[acp] + NAD+ <=> But-2-enoyl-[acyl-carrier protein] + NADH + H+ (R04429, EC 1.3.1.9). Catalysed by enoyl-[acyl-carrier protein] reductase I: envM (D082_24130). Alternatively: Butyryl-[acp] + NADP+ <=> But-2-enoyl-[acyl-carrier protein] + NADPH + H+ (R04430, EC 1.3.1.10). Catalysed by enoyl-[acyl-carrier protein] reductase I: envM.
5) Butyryl-[acp] + Malonyl-[acyl-carrier protein] => 3-Oxohexanoyl-[acp]. Butyryl-[acp] + Malonyl-[acyl-carrier protein] <=> 3-Oxohexanoyl-[acp] + CO2 + Acyl-carrier protein (R04952, EC 2.3.1.179). Catalysed by 3-oxoacyl-[acyl-carrier-protein] synthase II: fabF.
6) 3-Oxohexanoyl-[acp] => (3R)-3-Hydroxyhexanoyl-[acyl-carrier protein]. (3R)-3-Hydroxyhexanoyl-[acyl-carrier protein] + NADP+ <=> 3-Oxohexanoyl-[acp] + NADPH + H+ (R04953, EC 1.1.1.100). Catalysed by 3-oxoacyl-[acyl-carrier protein] reductase: fabG, D082_50070.
7) (3R)-3-Hydroxyhexanoyl-[acyl-carrier protein] => trans-Hex-2-enoyl-[acp]. (3R)-3-Hydroxyhexanoyl-[acyl-carrier protein] <=> trans-Hex-2-enoyl-[acp] + H2O (R04954, EC 4.2.1.59). Catalysed by 3-hydroxyacyl-[acyl-carrier-protein] dehydratase: fabZ.
8) trans-Hex-2-enoyl-[acp] => Hexanoyl-[acp]. Hexanoyl-[acp] + NAD+ <=> trans-Hex-2-enoyl-[acp] + NADH + H+ (R04955, EC 1.3.1.9). Catalysed by enoyl-[acyl-carrier protein] reductase I: envM. Alternatively: Hexanoyl-[acp] + NADP+ <=> trans-Hex-2-enoyl-[acp] + NADPH + H+ (R04956, EC 1.3.1.10). Catalysed by enoyl-[acyl-carrier protein] reductase I: envM.
9) Hexanoyl-[acp] + Malonyl-[acyl-carrier protein] => 3-Oxooctanoyl-[acp]. Hexanoyl-[acp] + Malonyl-[acyl-carrier protein] <=> 3-Oxooctanoyl-[acp] + CO2 + Acyl-carrier protein (R04957, EC 2.3.1.179). Catalysed by 3-oxoacyl-[acyl-carrier-protein] synthase II: fabF.
10) 3-Oxooctanoyl-[acp] => (3R)-3-Hydroxyoctanoyl-[acyl-carrier protein]. (3R)-3-Hydroxyoctanoyl-[acyl-carrier protein] + NADP+ <=> 3-Oxooctanoyl-[acp] + NADPH + H+ (R04536, EC 1.1.1.100). Catalysed by 3-oxoacyl-[acyl-carrier protein] reductase: fabG, D082_50070.
11) (3R)-3-Hydroxyoctanoyl-[acyl-carrier protein] => trans-Oct-2-enoyl-[acp]. (3R)-3-Hydroxyoctanoyl-[acyl-carrier protein] <=> trans-Oct-2-enoyl-[acp] + H2O (R04537, EC 4.2.1.59). Catalysed by 3-hydroxyacyl-[acyl-carrier-protein] dehydratase: fabZ.
12) trans-Oct-2-enoyl-[acp] => Octanoyl-[acp]. Octanoyl-[acp] + NAD+ <=> trans-Oct-2-enoyl-[acp] + NADH + H+ (R04958, EC 1.3.1.9). Catalysed by enoyl-[acyl-carrier protein] reductase I: envM. Alternatively: Octanoyl-[acp] + NADP+ <=> trans-Oct-2-enoyl-[acp] + NADPH + H+ (R04959, EC 1.3.1.10). Catalysed by enoyl-[acyl-carrier protein] reductase I: envM.
13) Octanoyl-[acp] + Malonyl-[acyl-carrier protein] => 3-Oxodecanoyl-[acp]. Octanoyl-[acp] + Malonyl-[acyl-carrier protein] <=> 3-Oxodecanoyl-[acp] + CO2 + Acyl-carrier protein (R04960, EC 2.3.1.179). Catalysed by 3-oxoacyl-[acyl-carrier-protein] synthase II: fabF.
14) 3-Oxodecanoyl-[acp] => (3R)-3-Hydroxydecanoyl-[acyl-carrier protein]. (3R)-3-Hydroxydecanoyl-[acyl-carrier protein] + NADP+ <=> 3-Oxodecanoyl-[acp] + NADPH (R04534, EC 1.1.1.100). Catalysed by 3-oxoacyl-[acyl-carrier protein] reductase: fabG, D082_50070.
15) (3R)-3-Hydroxydecanoyl-[acyl-carrier protein] => trans-Dec-2-enoyl-[acp]. (3R)-3-Hydroxydecanoyl-[acyl-carrier protein] <=> trans-Dec-2-enoyl-[acp] + H2O (R04535, EC 4.2.1.59). Catalysed by 3-hydroxyacyl-[acyl-carrier-protein] dehydratase: fabZ.
16) trans-Dec-2-enoyl-[acp] => Decanoyl-[acp]. Decanoyl-[acp] + NAD+ <=> trans-Dec-2-enoyl-[acp] + NADH + H+ (R04961, EC 1.3.1.9). Catalysed by enoyl-[acyl-carrier protein] reductase I: envM. Alternatively: Decanoyl-[acp] + NADP+ <=> trans-Dec-2-enoyl-[acp] + NADPH + H+ (R04962, EC 1.3.1.10). Catalysed by enoyl-[acyl-carrier protein] reductase I: envM.
17) Decanoyl-[acp] + Malonyl-[acyl-carrier protein] => 3-Oxododecanoyl-[acp]. Decanoyl-[acp] + Malonyl-[acyl-carrier protein] <=> 3-Oxododecanoyl-[acp] + CO2 + Acyl-carrier protein (R04963, EC 2.3.1.179). Catalysed by 3-oxoacyl-[acyl-carrier-protein] synthase II: fabF.
18) 3-Oxododecanoyl-[acp] => (3R)-3-Hydroxydodecanoyl-[acyl-carrier protein]. (3R)-3-Hydroxydodecanoyl-[acyl-carrier protein] + NADP+ <=> 3-Oxododecanoyl-[acp] + NADPH + H+ (R04964, EC 1.1.1.100). Catalysed by 3-oxoacyl-[acyl-carrier protein] reductase: fabG, D082_50070.
19) (3R)-3-Hydroxydodecanoyl-[acyl-carrier protein] => trans-Dodec-2-enoyl-[acp]. (3R)-3-Hydroxydodecanoyl-[acyl-carrier protein] <=> trans-Dodec-2-enoyl-[acp] + H2O (R04965, EC 4.2.1.59). Catalysed by 3-hydroxyacyl-[acyl-carrier-protein] dehydratase: fabZ.
20) trans-Dodec-2-enoyl-[acp] => Dodecanoyl-[acyl-carrier protein]. Dodecanoyl-[acyl-carrier protein] + NAD+ <=> trans-Dodec-2-enoyl-[acp] + NADH + H+ (R04724, EC 1.3.1.9). Catalysed by enoyl-[acyl-carrier protein] reductase I: envM. Alternatively: Dodecanoyl-[acyl-carrier protein] + NADP+ <=> trans-Dodec-2-enoyl-[acp] + NADPH + H+ (R04725, EC 1.3.1.10). Catalysed by enoyl-[acyl-carrier protein] reductase I: envM.
21) Dodecanoyl-[acyl-carrier protein] + Malonyl-[acyl-carrier protein] => 3-Oxotetradecanoyl-[acp]. Dodecanoyl-[acyl-carrier protein] + Malonyl-[acyl-carrier protein] <=> 3-Oxotetradecanoyl-[acp] + CO2 + Acyl-carrier protein (R04726, EC 2.3.1.179). Catalysed by 3-oxoacyl-[acyl-carrier-protein] synthase II: fabF.
22) 3-Oxotetradecanoyl-[acp] => (3R)-3-Hydroxytetradecanoyl-[acyl-carrier protein]. (3R)-3-Hydroxytetradecanoyl-[acyl-carrier protein] + NADP+ <=> 3-Oxotetradecanoyl-[acp] + NADPH + H+ (R04566, EC 1.1.1.100). Catalysed by 3-oxoacyl-[acyl-carrier protein] reductase: fabG, D082_50070.
23) (3R)-3-Hydroxytetradecanoyl-[acyl-carrier protein] => trans-Tetradec-2-enoyl-[acp]. (3R)-3-Hydroxytetradecanoyl-[acyl-carrier protein] <=> trans-Tetradec-2-enoyl-[acp] + H2O (R04568, EC 4.2.1.59). Catalysed by 3-hydroxyacyl-[acyl-carrier-protein] dehydratase: fabZ.
24) trans-Tetradec-2-enoyl-[acp] => Tetradecanoyl-[acp]. Tetradecanoyl-[acp] + NAD+ <=> trans-Tetradec-2-enoyl-[acp] + NADH + H+ (R04966, EC 1.3.1.9). Catalysed by enoyl-[acyl-carrier protein] reductase I: envM. Alternatively: Tetradecanoyl-[acp] + NADP+ <=> trans-Tetradec-2-enoyl-[acp] + NADPH + H+ (R04967, EC 1.3.1.10). Catalysed by enoyl-[acyl-carrier protein] reductase I: envM.
25) Tetradecanoyl-[acp] + Malonyl-[acyl-carrier protein] => 3-Oxohexadecanoyl-[acp]. Tetradecanoyl-[acp] + Malonyl-[acyl-carrier protein] <=> 3-Oxohexadecanoyl-[acp] + CO2 + Acyl-carrier protein (R04968, EC 2.3.1.179). Catalysed by 3-oxoacyl-[acyl-carrier-protein] synthase II: fabF.
26) 3-Oxohexadecanoyl-[acp] => (3R)-3-Hydroxypalmitoyl-[acyl-carrier protein]. (3R)-3-Hydroxypalmitoyl-[acyl-carrier protein] + NADP+ <=> 3-Oxohexadecanoyl-[acp] + NADPH + H+ (R04543, EC 1.1.1.100). Catalysed by 3-oxoacyl-[acyl-carrier protein] reductase: fabG, D082_50070.
27) (3R)-3-Hydroxypalmitoyl-[acyl-carrier protein] => trans-Hexadec-2-enoyl-[acp]. (3R)-3-Hydroxypalmitoyl-[acyl-carrier protein] <=> trans-Hexadec-2-enoyl-[acp] + H2O (R04544, EC 4.2.1.59). Catalysed by 3-hydroxyacyl-[acyl-carrier-protein] dehydratase: fabZ.
28) trans-Hexadec-2-enoyl-[acp] => Hexadecanoyl-[acp]. Hexadecanoyl-[acp] + NAD+ <=> trans-Hexadec-2-enoyl-[acp] + NADH + H+ (R04969, EC 1.3.1.9). Catalysed by enoyl-[acyl-carrier protein] reductase I: envM. Alternatively: Hexadecanoyl-[acp] + NADP+ <=> trans-Hexadec-2-enoyl-[acp] + NADPH + H+ (R04970, EC 1.3.1.10). Catalysed by enoyl-[acyl-carrier protein] reductase I: envM.

Fatty acid biosynthesis, initiation (module M00082, complete in this genome):
1) Acetyl-CoA => Malonyl-CoA. ATP + Acetyl-CoA + HCO3- <=> ADP + Orthophosphate + Malonyl-CoA (R00742, EC 6.4.1.2). Catalysed by acetyl-CoA carboxylase, biotin carboxylase subunit: accC (D082_23960); acetyl-CoA carboxylase carboxyl transferase subunit alpha: accA (D082_30500); acetyl-CoA carboxylase carboxyl transferase subunit beta: accD (D082_25570); acetyl-CoA carboxylase biotin carboxyl carrier protein: accB (D082_29540).
2) Malonyl-CoA => Malonyl-[acyl-carrier protein]. Malonyl-CoA + Acyl-carrier protein <=> CoA + Malonyl-[acyl-carrier protein] (R01626, EC 2.3.1.39). Catalysed by [acyl-carrier-protein] S-malonyltransferase: fabD (D082_17780).
3) From the substrate of step 1: Acetyl-CoA => Acetyl-[acyl-carrier protein]. Reaction R01624. No gene is listed for this step.
4) Acetyl-[acyl-carrier protein] + Malonyl-[acyl-carrier protein] => Acetoacetyl-[acp]. Reaction R04355 (fabF), as in step 1 of module M00083.
- Alternative to steps 3-4: Acetyl-CoA + Malonyl-[acyl-carrier protein] => Acetoacetyl-[acp]. Acetyl-CoA + Malonyl-[acyl-carrier protein] <=> Acetoacetyl-[acp] + CoA + CO2 (R10707, EC 2.3.1.180). Catalysed by 3-oxoacyl-[acyl-carrier-protein] synthase III: fabH (D082_13970).

Further reactions:
- 3-Oxohexanoyl-CoA <=> Butanoyl-CoA + Acetyl-CoA. Acetyl-CoA + Butanoyl-CoA <=> CoA + 3-Oxohexanoyl-CoA (R01177, EC 2.3.1.9). Catalysed by acetyl-CoA C-acetyltransferase: phaA (D082_14410).
- Acetoacetyl-CoA <=> Acetyl-CoA. 2 Acetyl-CoA <=> CoA + Acetoacetyl-CoA (R00238, EC 2.3.1.9). Catalysed by acetyl-CoA C-acetyltransferase: phaA.
- Hexadecanoic acid => Palmitoyl-CoA. ATP + Hexadecanoic acid + CoA <=> AMP + Palmitoyl-CoA + Diphosphate (R01280, EC 6.2.1.3). Catalysed by long-chain-fatty-acid---CoA ligase: fadD (D082_18250).
- Hexadecanoyl-[acp] => 3-Oxostearoyl-[acp]. Hexadecanoyl-[acp] + Malonyl-[acyl-carrier protein] <=> 3-Oxostearoyl-[acp] + Acyl-carrier protein + CO2 (R07762, EC 2.3.1.179). Catalysed by 3-oxoacyl-[acyl-carrier-protein] synthase II: fabF.
- 3-Oxostearoyl-[acp] => (3R)-3-Hydroxyoctadecanoyl-[acyl-carrier protein]. 3-Oxostearoyl-[acp] + NADPH + H+ <=> (3R)-3-Hydroxyoctadecanoyl-[acyl-carrier protein] + NADP+ (R07763, EC 1.1.1.100). Catalysed by 3-oxoacyl-[acyl-carrier protein] reductase: fabG, D082_50070.
- (3R)-3-Hydroxyoctadecanoyl-[acyl-carrier protein] => (2E)-Octadecenoyl-[acp]. (3R)-3-Hydroxyoctadecanoyl-[acyl-carrier protein] <=> (2E)-Octadecenoyl-[acp] + H2O (R07764, EC 2.3.1.-, 4.2.1.-). Catalysed by 3-hydroxyacyl-[acyl-carrier-protein] dehydratase: fabZ.
- (2E)-Octadecenoyl-[acp] => Octadecanoyl-[acyl-carrier protein]. (2E)-Octadecenoyl-[acp] + NADH + H+ <=> Octadecanoyl-[acyl-carrier protein] + NAD+ (R07765, EC 1.3.1.9). Catalysed by enoyl-[acyl-carrier protein] reductase I: envM.

Modules complete in this genome:
- beta-Oxidation, acyl-CoA synthesis (M00086)
- Fatty acid biosynthesis, initiation (M00082)
- Fatty acid biosynthesis, elongation (M00083)
